One subsystem of Lactobacillus fermentum 3872 (Tjmoutinho/Lactobacillus), a genome-scale metabolic model of Limosilactobacillus fermentum 3872: 8 reactions and 8 genes.
The model file names no subsystems; reactions are grouped by the subsystem or pathway that their identifiers have in BiGG, VMH, KEGG or MetaCyc, so a group may be only a fragment of its pathway.

1. UDP-N-acetylmuramate:NADP+ oxidoreductase, EC 1.1.1.158, 1.3.1.98
   NADP + UDP-MurNAc <-> NADPH + H+ + UDP-N-acetylglucosamine enolpyruvate  (cytosol)
   Genes: 1381124_._3_._peg_._1908 or 1381124_._3_._peg_._1909

2. Phosphoenolpyruvate:UDP-N-acetyl-D-glucosamine 1-carboxyvinyl-transferase, EC 2.5.1.7
   UDP-N-acetylglucosamine + Phosphoenolpyruvate <-> Phosphate + UDP-N-acetylglucosamine enolpyruvate  (cytosol)
   Genes: 1381124_._3_._peg_._1073 or 1381124_._3_._peg_._2055

3. Acetyl-CoA:D-glucosamine-1-phosphate N-acetyltransferase, EC 2.3.1.157
   Acetyl-CoA + D-Glucosamine1-phosphate -> CoA + H+ + N-Acetyl-D-glucosamine1-phosphate  (cytosol)
   Genes: 1381124_._3_._peg_._1081 and 1381124_._3_._peg_._1081

4. UTP:N-acetyl-alpha-D-glucosamine-1-phosphate uridylyltransferase, EC 2.7.7.23
   UTP + N-Acetyl-D-glucosamine1-phosphate <-> PPi + UDP-N-acetylglucosamine  (cytosol)
   Genes: 1381124_._3_._peg_._1081 and 1381124_._3_._peg_._1081

5. UDP-N-acetyl-D-glucosamine 4-epimerase, EC 5.1.3.2, 5.1.3.7
   UDP-N-acetylglucosamine <-> UDP-N-acetyl-D-galactosamine  (cytosol)
   Genes: 1381124_._3_._peg_._300

6. UDP-N-acetyl-D-glucosamine 2-epimerase, EC 5.1.3.14
   UDP-N-acetylglucosamine -> UDP-N-acetyl-D-mannosamine  (cytosol)

7. ATP:D-galacturonate 1-phosphotransferase, EC 2.7.1.44
   ATP + D-Galacturonate <-> ADP + H+ + D-Galacturonate 1-phosphate  (cytosol)
   Genes: 1381124_._3_._peg_._89

8. D-Glucosamine 1-phosphate 1,6-phosphomutase, EC 5.4.2.10
   D-Glucosamine1-phosphate <-> D-Glucosamine phosphate  (cytosol)
   Genes: 1381124_._3_._peg_._1904

Genes: 1381124_._3_._peg_._300, 1381124_._3_._peg_._1908, 1381124_._3_._peg_._1909, 1381124_._3_._peg_._1073, 1381124_._3_._peg_._2055, 1381124_._3_._peg_._1081, 1381124_._3_._peg_._89, 1381124_._3_._peg_._1904

Subsystem: Amino sugar and nucleotide sugar metabolism